Nitrotoluene degradation in Mycobacterium canettii CIPT 140060008
Subsystem of Path2Models BMID000000142460, a genome-scale metabolic model of Mycobacterium canettii CIPT 140060008. It holds 2 reactions and 3 genes.
The model assigns no subsystems; reactions are grouped by the KEGG pathway of their KEGG reaction, so a group may be only a fragment of its pathway. Arrows are two-way because the pipeline did not curate directions.

reaction | equation | compartment | EC | gene rule | PMID
MNXR17780_i: acetyl-CoA:2,4-diamino-6-nitrotoluene N-acetyltransferase | acetyl-CoA(4-) + 2,4-Diamino-6-nitrotoluene <=> 4-Acetamido-2-amino-6-nitrotoluene + CoA | intracellular | 2.3.1.5 | BN44_110058 | -
MNXR17778_i: R08034 | 2,4-Diamino-6-nitrotoluene <=> 2,4-Diamino-6-hydroxylaminotoluene | intracellular | 1.12.7.2, 1.12.99.6, 1.2.7.1, 1.2.7.4, 1.2.99.2, 2.1.1.245 | BN44_10415 or BN44_10416 | -

Genes: BN44_110058, BN44_10415, BN44_10416